Published model AraGEM: Phosphonate and phosphinate metabolism
Organism: Arabidopsis thaliana
3 reactions and 2 genes.
The model file names no subsystems; reactions are grouped by the subsystem or pathway that their identifiers have in BiGG, VMH, KEGG or MetaCyc, so a group may be only a fragment of its pathway.

1. 2,3-biphosphoglycerate-independent phosphoglycerate mutase family protein / phosphoglyceromutase family protein
   3-Phosphonopyruvate => CO2_c + Phosphonoacetaldehyde  (cytosol)

2. ethanolamine-phosphate cytidylyltransferase, putative / phosphorylethanolamine transferase, putative / CTP:phosphoethanolamine cytidylyltransferase, putative
   CTP_c + (2-Aminoethyl)phosphonate => CMP-2-aminoethylphosphonate + Pyrophosphate_c  (cytosol)
   Genes: PECT1 [AT2G38670]

3. aminoalcoholphosphotransferase (AAPT1)
   CMP-2-aminoethylphosphonate + Diacylglycerol => CMP + Diacylglyceryl-2-aminoethylphosphonate  (cytosol)
   Genes: AAPT1 [AT1G13560]